Cysteine Metabolism in an organism or community that the file does not name
Subsystem of ModelinRefCondition_asp_L_c (bgoli/cbmpy-dev), a genome-scale metabolic model of an organism or community that the file does not name. It holds 6 reactions.
The model file names no subsystems; reactions are grouped by the subsystem or pathway that their identifiers have in BiGG, VMH, KEGG or MetaCyc, so a group may be only a fragment of its pathway.

1. adenylyl-sulfate kinase (ADSK), EC 2.7.1.25
   ATP + Adenosine 5'-phosphosulfate => ADP + H+ + 3'-Phosphoadenylyl sulfate  (cytosol)

2. phosphoadenylyl-sulfate reductase (thioredoxin) (PAPSR), EC 1.8.4.8
   3'-Phosphoadenylyl sulfate + Reduced thioredoxin => 2 H+ + Adenosine 3',5'-bisphosphate + Sulfite + Oxidized thioredoxin  (cytosol)

3. 3',5'-bisphosphate nucleotidase (BPNT), EC 3.1.3.7, 3.1.3.97
   H2O + Adenosine 3',5'-bisphosphate => Phosphate + AMP  (cytosol)

4. Alanyl aminopeptidase (cys-gly) (AMPTASECG), EC 3.4.11.1, 3.4.11.2, 3.4.11.23
   Cys-Gly + H2O => Glycine + L-Cysteine  (cytosol)

5. cysteine transaminase (CYSTA), EC 2.6.1.1, 2.6.1.3
   2-Oxoglutarate + L-Cysteine <=> L-Glutamate + Mercaptopyruvate  (cytosol)

6. cysteine synthase (CYSS), EC 2.5.1.47, 2.5.1.65
   O-Acetyl-L-serine + Hydrogen sulfide => H+ + Acetate + L-Cysteine  (cytosol)